Core_model_1_0_0_alpha (Subasree514/Flux_Simulations): Sulfur metabolism
Organism: an organism or community that the file does not name
7 reactions.

1. sulfhydryl radical (RS_104)
   Sulfhydryl Radical + OXYGEN-MOLECULE <=> sulfur dioxide anion radical + H+  (cytoplasm)

2. hydrated sulfur dioxide (RS_124)
   sulfur dioxide + H2O <=> Bisulfite + H+  (cytoplasm)

3. so3 reaction (RS_Plant_30_C)
   H+ + Sulfite <=> Bisulfite  (cytoplasm)

4. Trithionate thiosulfohydrolase (RS_207)
   trithionate + H2O <=> H+ + Thiosulfate + Sulfate  (cytoplasm)

5. Thiosulfate/3-mercaptopyruvate sulfurtransferase 2,Cytoplasmic (RS_Plant_STR_2_C), EC 2.8.1.1
   Hydrogen Cyanide + Thiosulfate => 2 H+ + Sulfite + Thiocyanate  (cytoplasm)

6. Thiosulfate/3-mercaptopyruvate sulfurtransferase 1, Mitochondrial (RS_Plant_STR_2_M), EC 2.8.1.1
   Hydrogen Cyanide + Thiosulfate => Thiocyanate + 2 H+ + Sulfite  (mitochondrion)

7. Thiosulfate sulfurtransferase 16, chloroplastic (RS_Plant_STR_2_CP), EC 2.8.1.1
   Hydrogen Cyanide + Thiosulfate => Thiocyanate + 2 H+ + Sulfite  (plastid)